Organism: Bos taurus
Category: Metabolite Pathway / Metabolic
Propagated by homology from SMP0015718

Description:
Phosphatidylethanolamines (PE) are a class of phospholipids that incorporate a phosphoric acid headgroup into a diacylglycerol backbone. They are the second most abundant phospholipid in eukaryotic cell membranes, and contrary to phosphatidylcholine, it is concentrated with phosphatidylserine in the cell membrane's inner leaflet. In the visualization, all enzymes that are dark green in colour are membrane-localized. The first pathway synthesizes phosphatidylethanolamine from ethanolamine via the Kennedy pathway. First, the cytosol-localized enzyme choline/ethanolamine kinase catalyzes the conversion of choline into phosphocholine. Second, choline-phosphate cytidylyltransferase, localized to the endoplasmic reticulum membrane, catalyzes the conversion of phosphocholine to CDP-choline. Last, choline/ethanolaminephosphotransferase catalyzes phosphatidylcholine biosynthesis from CDP-choline. It requires either magnesium or manganese ions as cofactors. Phosphatidylethanolamine is also synthesized from phosphatidylserine at the mitochondrial inner membrane by phosphatidylserine decarboxylase. Phosphatidylserine, itself, is synthesized using a base-exchange reaction with phosphatidylcholine. This reaction is catalyzed by phosphatidylserine synthase which is located in the endoplasmic reticulum membrane.

Reactions and transport:
1. Ethanolamine + Adenosine triphosphate => Adenosine diphosphate + Hydrogen Ion + O-Phosphoethanolamine; catalyst: Choline kinase alpha (CHKA); EC 2.7.1.82
2. Cytidine triphosphate + O-Phosphoethanolamine => CDP-Ethanolamine + Pyrophosphate; catalyst: Ethanolamine-phosphate cytidylyltransferase (PCYT2); EC 2.7.7.14
3. CDP-Ethanolamine + DG(22:2(13Z,16Z)/22:5(7Z,10Z,13Z,16Z,19Z)/0:0) => Cytidine monophosphate + PE(22:2(13Z,16Z)/22:5(7Z,10Z,13Z,16Z,19Z)); catalyst: Ethanolaminephosphotransferase 1 (SELENOI)
4. Transport: PE(22:2(13Z,16Z)/22:5(7Z,10Z,13Z,16Z,19Z)) [Endoplasmic Reticulum Membrane] => PE(22:2(13Z,16Z)/22:5(7Z,10Z,13Z,16Z,19Z)) [Mitochondrial Inner Membrane]
5. PC(22:2(13Z,16Z)/22:5(7Z,10Z,13Z,16Z,19Z)) + L-Serine => Choline + PS(22:2(13Z,16Z)/22:5(7Z,10Z,13Z,16Z,19Z)); catalyst: Phosphatidylserine synthase 1 (PTDSS1); EC 2.7.8.-
6. Transport: PS(22:2(13Z,16Z)/22:5(7Z,10Z,13Z,16Z,19Z)) [Endoplasmic Reticulum Membrane] => PS(22:2(13Z,16Z)/22:5(7Z,10Z,13Z,16Z,19Z)) [Mitochondrial Inner Membrane]
7. PS(22:2(13Z,16Z)/22:5(7Z,10Z,13Z,16Z,19Z)) => PE(22:2(13Z,16Z)/22:5(7Z,10Z,13Z,16Z,19Z)) + Carbon dioxide; catalyst: Phosphatidylserine decarboxylase proenzyme, mitochondrial (PISD)

Linked pathways:
Phosphatidylcholine Biosynthesis via PC(22:2(13Z,16Z)/22:5(7Z,10Z,13Z,16Z,19Z))

Proteins:
Phosphatidylserine decarboxylase proenzyme, mitochondrial (PISD, Q58DH2); Ethanolamine-phosphate cytidylyltransferase (PCYT2, Q5EA75); Choline kinase alpha (CHKA, F1MI39); Phosphatidylserine synthase 1 (PTDSS1, Q2KHY9); Ethanolaminephosphotransferase 1 (SELENOI, Q17QM4)

Metabolites:
Adenosine diphosphate; Adenosine triphosphate; CDP-Ethanolamine; Carbon dioxide; Choline; Cytidine monophosphate; Cytidine triphosphate; DG(22:2(13Z,16Z)/22:5(7Z,10Z,13Z,16Z,19Z)/0:0); Ethanolamine; Hydrogen Ion; L-Serine; O-Phosphoethanolamine; PC(22:2(13Z,16Z)/22:5(7Z,10Z,13Z,16Z,19Z)); PE(22:2(13Z,16Z)/22:5(7Z,10Z,13Z,16Z,19Z)); PS(22:2(13Z,16Z)/22:5(7Z,10Z,13Z,16Z,19Z)); Pyrophosphate

References:
PMID 19393038, PMID 16305752, PMID 6859873

Pathway: Phosphatidylethanolamine Biosynthesis PE(22:2(13Z,16Z)/22:5(7Z,10Z,13Z,16Z,19Z)) (SMP0082649, PW083667)